Cardiolipin Biosynthesis CL(i-12:0/13:0/a-17:0/a-17:0) (SMP0228115)

Organism: Homo sapiens
Category: Metabolite Pathway / Metabolic

Description
Cardiolipin (CL) is an important component of the inner mitochondrial membrane where it constitutes about 20% of the total lipid composition. It is essential for the optimal function of numerous enzymes that are involved in mitochondrial energy metabolism (Wikipedia). Cardiolipin biosynthesis occurs mainly in the mitochondria, but there also exists an alternative synthesis route for CDP-diacylglycerol that takes place in the endoplasmic reticulum. This second route may supplement this pathway. All membrane-localized enzymes are coloured dark green in the image. First, dihydroxyacetone phosphate (or glycerone phosphate) from glycolysis is used by the cytosolic enzyme glycerol-3-phosphate dehydrogenase [NAD(+)] to synthesize sn-glycerol 3-phosphate. Second, the mitochondrial outer membrane enzyme glycerol-3-phosphate acyltransferase esterifies an acyl-group to the sn-1 position of sn-glycerol 3-phosphate to form 1-acyl-sn-glycerol 3-phosphate (lysophosphatidic acid or LPA). Third, the enzyme 1-acyl-sn-glycerol-3-phosphate acyltransferase converts LPA into phosphatidic acid (PA or 1,2-diacyl-sn-glycerol 3-phosphate) by esterifying an acyl-group to the sn-2 position of the glycerol backbone. PA is then transferred to the inner mitochondrial membrane to continue cardiolipin synthesis. Fourth, magnesium-dependent phosphatidate cytidylyltransferase catalyzes the conversion of PA into CDP-diacylglycerol. Fifth, CDP-diacylglycerol--glycerol-3-phosphate 3-phosphatidyltransferase synthesizes phosphatidylglycerophosphate (PGP). Sixth, phosphatidylglycerophosphatase and protein-tyrosine phosphatase dephosphorylates PGP to form phosphatidylglycerol (PG). Last, cardiolipin synthase catalyzes the synthesis of cardiolipin by transferring a phosphatidyl group from a second CDP-diacylglycerol to PG. It requires a divalent metal cation cofactor.

Reactions among these elements
1. Dihydroxyacetone phosphate + NADH => Glycerol 3-phosphate + NAD; catalyst: Glycerol-3-phosphate dehydrogenase [NAD(+)], cytoplasmic (GPD1)
2. Isododecanoyl-CoA + Glycerol 3-phosphate => Coenzyme A + LysoPA(i-12:0/0:0); catalyst: Glycerol-3-phosphate acyltransferase (GPAM)

Proteins
Glycerol-3-phosphate dehydrogenase [NAD(+)], cytoplasmic (GPD1, P21695); 1-Acyl-sn-glycerol-3-phosphate acyltransferase epsilon (AGPAT5, Q9NUQ2); Phosphatidate cytidylyltransferase 2 (CDS2, O95674); CDP-diacylglycerol--glycerol-3-phosphate 3-phosphatidyltransferase, mitochondrial (PGS1, Q32NB8); Phosphatidylglycerophosphatase and protein-tyrosine phosphatase 1 (PTPMT1, Q8WUK0); Cardiolipin synthase (CRLS1, Q9UJA2); Glycerol-3-phosphate acyltransferase

Genes in the diagram
GPAM

Metabolites
CDP-DG(a-17:0/a-17:0); Coenzyme A; Cytidine monophosphate; Cytidine triphosphate; Dihydroxyacetone phosphate; Glycerol 3-phosphate; Hydrogen Ion; Isododecanoyl-CoA; LysoPA(i-12:0/0:0); NAD; NADH; PG(16:0/16:0); Phosphate; Pyrophosphate; Tridecanoyl-CoA; Water

References
PMID 16678169, PMID 21173190, PMID 22409430, PMID 18238778, PMID 16460752, PMID 24549054, PMID 7772607, PMID 14702039, PMID 17974005